One subsystem of Limosilactobacillus_vaginalis_MAG_02__testmultiplegenomes.RAST.fbamodel (TheMEMOLab/SalmonMicrobialGenomeAtlas_SMGA), a genome-scale metabolic model of Limosilactobacillus vaginalis: 9 reactions and 5 genes.
The model file names no subsystems; reactions are grouped by the subsystem or pathway that their identifiers have in BiGG, VMH, KEGG or MetaCyc, so a group may be only a fragment of its pathway.

reaction | equation | compartment | EC | gene rule | PMID
Mevalonate NADP plus oxidoreductase CoA acylating | 2 NADPH + 2 H+ + HMG-CoA -> 2 NADP + CoA + Mevalonic acid | cytosol_0 | 1.1.1.34 | Limosilactobacillus_vaginalis_MAG_02__testmultiplegenomes.RAST.CDS.906 | -
ATP:(R)-mevalonate 5-phosphotransferase | ATP + Mevalonic acid -> ADP + H+ + 5-phosphomevalonate | cytosol_0 | 2.7.1.36 | Limosilactobacillus_vaginalis_MAG_02__testmultiplegenomes.RAST.CDS.257 | -
ATP:(R)-5-phosphomevalonate phosphotransferase | 5-phosphomevalonate + H+ + ATP -> ADP + 5-diphosphomevalonate | cytosol_0 | 2.7.4.2 | unknown gene | -
ATP R 5 diphosphomevalonate carboxy lyase adding ATP isopentenyl diphosphate forming | ATP + 5-diphosphomevalonate -> ADP + Phosphate + CO2 + Isopentenyldiphosphate | cytosol_0 | 4.1.1.33 | Limosilactobacillus_vaginalis_MAG_02__testmultiplegenomes.RAST.CDS.256 | -
Geranyl-diphosphate:isopentenyl-diphosphate geranyltrans-transferase | Isopentenyldiphosphate + Geranyldiphosphate -> PPi + H+ + Farnesyldiphosphate | cytosol_0 | 2.5.1.10 | Limosilactobacillus_vaginalis_MAG_02__testmultiplegenomes.RAST.CDS.218 or Limosilactobacillus_vaginalis_MAG_02__testmultiplegenomes.RAST.CDS.823 | -
(2E,6E)-farnesyl-diphosphate:isopentenyl-diphosphate farnesyltranstransferase (adding 4 isopentenyl units) | Farnesyldiphosphate + 4 Isopentenyldiphosphate -> 4 H+ + all-trans-Heptaprenyl diphosphate + 4 PPi | cytosol_0 | 2.5.1.30 | unknown gene | -
Undecaprenyl diphosphate synthase | Farnesyldiphosphate + 8 Isopentenyldiphosphate -> 8 H+ + Bactoprenyl diphosphate + 8 PPi | cytosol_0 | 2.5.1.31 | unknown gene | -
Dimethylallyl-diphosphate:isopentenyl-diphosphate | Isopentenyldiphosphate + DMAPP -> PPi + H+ + Geranyldiphosphate | cytosol_0 | 2.5.1.1 | unknown gene | -
Isopentenyl-diphosphate delta3-delta2-isomerase | Isopentenyldiphosphate -> DMAPP | cytosol_0 | 5.3.3.2 | unknown gene | -

Genes: Limosilactobacillus_vaginalis_MAG_02__testmultiplegenomes.RAST.CDS.906, Limosilactobacillus_vaginalis_MAG_02__testmultiplegenomes.RAST.CDS.256, Limosilactobacillus_vaginalis_MAG_02__testmultiplegenomes.RAST.CDS.257, Limosilactobacillus_vaginalis_MAG_02__testmultiplegenomes.RAST.CDS.218, Limosilactobacillus_vaginalis_MAG_02__testmultiplegenomes.RAST.CDS.823

Subsystem: Terpenoid backbone biosynthesis